Pathway: beta-Lactam resistance - Pseudomonas aeruginosa PAO1-VE13
KEGG pathway paev01501
Organism: Pseudomonas aeruginosa PAO1-VE13 (Prokaryotes > Bacteria > other Gammaproteobacteria > Pseudomonas)
Projected from a reference pathway through KEGG orthologs, so not all of it need apply to this organism.
Class: Human Diseases > Drug resistance: antimicrobial

The beta-lactam antibiotics are the most widely used group of antibiotics, which exert their effect by interfering with the structural crosslinking of peptidoglycans in bacterial cell walls. Over the past decades, a rapid increase in the number of beta-lactam-resistant clinical isolates is observed. Bacterial resistance to beta-lactam antibiotics can be achieved by any of the following strategies: producing inactivating enzymes called beta-lactamases, altering the beta-lactam targets of penicillin-binding proteins (PBPs), reducing transport of beta-lactams into the periplasmic space via changes in porins, and using the mechanisms for exclusion of beta-lactams by way of efflux pumps. Resistance may result from intrinsic properties of organisms, through gene mutations, and through plasmid- and transposon-specified genes.

Interactions and regulation (reference wiring, genes placed by orthology)
  UDPMurNAc(oyl-L-Ala-D-gamma-Glu-L-Lys-D-Ala-D-Ala) inhibits N297_4241 [ampR].
  Colistin (INN)/Polymyxin B (INN) indirectly activates N297_1852 [parS].
  N297_1852 [parS] activates N297_1853 [parR] by phosphorylation.
  N297_1853 [parR] represses expression of oprD.
  N297_1853 [parR] induces expression of N297_2083 [mexX] and N297_2082 [mexY].
  oprD activates beta-Lactam antibiotics.
  beta-Lactam antibiotics inhibits N297_5218 [mrcA], mrdA, N297_2345 [ftsI]/N297_4563 [ftsI] and the complex of mexB/N297_4519 [acrB]/N297_2082 [mexY] + mexA/N297_4518 [acrA]/N297_2083 [mexX] + oprM group (oprM, N297_4276 [tolC], N297_4743 [tolC], N297_5146 [tolC], N297_2464 [oprM], N297_2597 [oprM], N297_4023 [oprM], N297_5334 [oprM]).
  beta-Lactam antibiotics indirectly activates N297_4538 [ampG].
  N297_4538 [ampG] indirectly activates N297_3111 [nagZ].
  N297_3111 [nagZ] indirectly inhibits N297_4241 [ampR].
  N297_5659 [rtcB] indirectly inhibits N297_2084 [mexZ].
  N297_2084 [mexZ] represses expression of N297_2083 [mexX] and N297_2082 [mexY].
  mexR represses expression of mexA/N297_4518 [acrA], mexB/N297_4519 [acrB] and N297_2464 [oprM] group (oprM, N297_2464 [oprM], N297_2597 [oprM], N297_4023 [oprM], N297_5334 [oprM]).
  N297_3699 [nalD] represses expression of mexA/N297_4518 [acrA], mexB/N297_4519 [acrB] and N297_2464 [oprM] group.
  ampC inhibits beta-Lactam antibiotics.

Genes
  oprD (N297_194): porin [K18093; EC 3.4.21.-]
  oprD (N297_2782): porin [K18093; EC 3.4.21.-]
  oprD (N297_992): porin [K18093; EC 3.4.21.-]
  N297_4538: : AmpG-like permease family protein [K08218]
  N297_3111: hypothetical protein [K01207; EC 3.2.1.52]
  N297_4241: bacterial regulatory helix-turn-helix, lysR family protein [K17850]
  N297_1852: HAMP domain protein [K18072; EC 2.7.13.3]
  N297_1853: hypothetical protein [K18073]
  N297_5659: tRNA-splicing ligase RtcB family protein [K18148]
  N297_2084: putative transcriptional regulator [K18129]
  N297_2083: efflux transporter, RND family, MFP subunit [K18094]
  N297_2082: : RND transporter, hydrophobe/amphiphile efflux-1 family protein [K18095]
  N297_3844: bacterial regulatory s, tetR family protein [K18130]
  mexR (N297_435): multidrug resistance operon repressor [K18131]
  N297_3699: bacterial regulatory s, tetR family protein [K18135]
  mexA (N297_436): multidrug resistance protein mexA [K03585]
  N297_4518: efflux transporter, RND family, MFP subunit [K03585]
  mexB (N297_437): multidrug resistance protein MexB [K18138]
  N297_4519: acrB/AcrD/AcrF family protein [K18138]
  N297_2464: efflux transporter, outer membrane factor (OMF) lipo, NodT family protein [K18139]
  N297_2597: efflux transporter, outer membrane factor (OMF) lipo, NodT family protein [K18139]
  N297_4023: efflux transporter, outer membrane factor (OMF) lipo, NodT family protein [K18139]
  oprM (N297_438): outer membrane protein oprM [K18139]
  N297_5334: efflux transporter, outer membrane factor (OMF) lipo, NodT family protein [K18139]
  N297_4276: outer membrane efflux family protein [K12340]
  N297_4743: outer membrane efflux family protein [K12340]
  N297_5146: type I secretion outer membrane, TolC family protein [K12340]
  N297_5218: penicillin-binding, 1A family protein [K05366; EC 2.4.99.28, 3.4.16.4]
  mrdA (N297_4132): penicillin-binding protein 2 [K05515; EC 3.4.16.4]
  N297_2345: penicillin binding transpeptidase domain protein [K03587; EC 3.4.16.4]
  N297_4563: penicillin binding transpeptidase domain protein [K03587; EC 3.4.16.4]
  ampC (N297_4242): beta-lactamase [K20320; EC 3.5.2.6]
